# Cardiolipin Biosynthesis CL(i-13:0/17:0/23:0/24:0) (SMP0302937)

Organism: Mus musculus
Category: Metabolite Pathway / Metabolic

## Description
Cardiolipin (CL) is an important component of the inner mitochondrial membrane where it constitutes about 20% of the total lipid composition. It is essential for the optimal function of numerous enzymes that are involved in mitochondrial energy metabolism (Wikipedia). Cardiolipin biosynthesis occurs mainly in the mitochondria, but there also exists an alternative synthesis route for CDP-diacylglycerol that takes place in the endoplasmic reticulum. This second route may supplement this pathway. All membrane-localized enzymes are coloured dark green in the image. First, dihydroxyacetone phosphate (or glycerone phosphate) from glycolysis is used by the cytosolic enzyme glycerol-3-phosphate dehydrogenase [NAD(+)] to synthesize sn-glycerol 3-phosphate. Second, the mitochondrial outer membrane enzyme glycerol-3-phosphate acyltransferase esterifies an acyl-group to the sn-1 position of sn-glycerol 3-phosphate to form 1-acyl-sn-glycerol 3-phosphate (lysophosphatidic acid or LPA). Third, the enzyme 1-acyl-sn-glycerol-3-phosphate acyltransferase converts LPA into phosphatidic acid (PA or 1,2-diacyl-sn-glycerol 3-phosphate) by esterifying an acyl-group to the sn-2 position of the glycerol backbone. PA is then transferred to the inner mitochondrial membrane to continue cardiolipin synthesis. Fourth, magnesium-dependent phosphatidate cytidylyltransferase catalyzes the conversion of PA into CDP-diacylglycerol. Fifth, CDP-diacylglycerol--glycerol-3-phosphate 3-phosphatidyltransferase synthesizes phosphatidylglycerophosphate (PGP). Sixth, phosphatidylglycerophosphatase and protein-tyrosine phosphatase dephosphorylates PGP to form phosphatidylglycerol (PG). Last, cardiolipin synthase catalyzes the synthesis of cardiolipin by transferring a phosphatidyl group from a second CDP-diacylglycerol to PG. It requires a divalent metal cation cofactor.

## References
PMID 3027100, PMID 3755721, PMID 3015943, PMID 1721057, PMID 16682971, PMID 16141072